One subsystem of KBase model GCF_000015245.1, a genome-scale metabolic model of Shewanella amazonensis SB2B: 6 reactions and 15 genes.
The model file names no subsystems; reactions are grouped by the subsystem or pathway that their identifiers have in BiGG, VMH, KEGG or MetaCyc, so a group may be only a fragment of its pathway.

- ATP + Glycine + gamma-Glutamylcysteine -> ADP + Phosphate + GSH + H+ in the cytosol. gamma-L-Glutamyl-L-cysteine:glycine ligase (ADP-forming) (EC 6.3.2.3), encoded by SAMA_RS03055. KEGG R00497.
- H2O2 + 2 GSH -> 2 H2O + Oxidized glutathione in the cytosol. Glutathione:hydrogen-peroxide oxidoreductase (EC 1.11.1.9), encoded by SAMA_RS12915. KEGG R00274.
- NADP + 2 GSH <-> NADPH + H+ + Oxidized glutathione in the cytosol. glutathione:NADP+ oxidoreductase (EC 1.6.4.2, 1.8.1.7), encoded by SAMA_RS18415. KEGG R00115.
- H2O + GSH <-> L-Glutamate + Cys-Gly in the cytosol. glutathione gamma-glutamylaminopeptidase (EC 2.3.2.2, 3.4.19.13), encoded by SAMA_RS03535 and SAMA_RS08165. KEGG R00494.
- ATP + L-Glutamate + L-Cysteine -> ADP + Phosphate + H+ + gamma-Glutamylcysteine in the cytosol. L-Glutamate:L-cysteine gamma-ligase (ADP-forming) (EC 6.3.2.2), encoded by SAMA_RS05550. KEGG R00894.
- H2O + Cys-Gly <-> Glycine + L-Cysteine in the cytosol. L-cysteinylglycine dipeptidase (EC 3.4.11.1, 3.4.11.2, 3.4.11.23), encoded by SAMA_RS05965 or (SAMA_RS04170 and SAMA_RS03275) or (SAMA_RS15235 and SAMA_RS08260) or SAMA_RS13145 or SAMA_RS08450 or SAMA_RS04105 or (SAMA_RS08450 and SAMA_RS12500). KEGG R00899.

Genes: SAMA_RS03055, SAMA_RS05550, SAMA_RS05965, SAMA_RS04170, SAMA_RS03275, SAMA_RS15235, SAMA_RS08260, SAMA_RS13145, SAMA_RS08450, SAMA_RS04105, SAMA_RS12500, SAMA_RS12915, SAMA_RS03535, SAMA_RS08165, SAMA_RS18415

Subsystem: Glutathione metabolism